Brucella_melitensis_16M_SEED_model (yw595/SEED): genome-scale metabolic model of Brucella melitensis
File Seed224914.1.xml in the GitHub repository yw595/SEED.

The model has 1222 reactions, 1204 metabolites and 890 genes. Metabolites by compartment: cytosol 1029, extracellular 175.

Subsystems (reactions, genes):
- Reactions with no subsystem: 585, 358
- Exchange and demand reactions: 88, 0
- Fatty Acid Biosynthesis FASII: 33, 21
- Coenzyme B12 biosynthesis: 28, 18
- Methionine Biosynthesis: 19, 16
- Purine conversions: 18, 14
- Folate Biosynthesis: 18, 13
- pyrimidine conversions: 17, 12
- Branched-Chain Amino Acid Biosynthesis: 14, 11
- TCA Cycle: 14, 16
- De Novo Purine Biosynthesis: 11, 13
- Heme and Siroheme Biosynthesis: 11, 11
- KDO2-Lipid A biosynthesis: 10, 9
- Isoleucine degradation: 9, 19
- Pyridoxin (Vitamin B6) Biosynthesis: 9, 6
- Tryptophan synthesis: 9, 7
- Coenzyme A Biosynthesis: 9, 7
- Arginine Biosynthesis: 8, 7
- Mevalonate Branch of Isoprenoid Biosynthesis: 8, 5
- Inositol catabolism: 8, 8
- Riboflavin, FMN and FAD metabolism: 8, 6
- Glutamine, Glutamate, Aspartate and Asparagine Biosynthesis: 8, 11
- Histidine Biosynthesis: 8, 11
- Leucine Degradation and HMG-CoA Metabolism: 8, 15
- n-Phenylalkanoic acid degradation: 8, 6
- Formaldehyde assimilation: Ribulose monophosphate pathway: 8, 7
- Common Pathway For Synthesis of Aromatic Compounds (DAHP synthase to chorismate): 7, 10
- Inorganic Sulfur Assimilation: 7, 6
- Valine degradation: 7, 17
- Glycerol and Glycerol-3-phosphate Uptake and Utilization: 6, 4
- D-Galacturonate Utilization: 6, 6
- Pyrimidine utilization: 6, 3
- Thiamin biosynthesis: 6, 6
- Lysine Biosynthesis DAP Pathway: 6, 7
- Pyruvate metabolism I: anaplerotic reactions, PEP: 6, 7
- Ubiquinone Biosynthesis: 6, 8
- NAD and NADP cofactor biosynthesis global: 6, 5
- Pentose phosphate pathway: 5, 4
- Glycolysis and Gluconeogenesis: 5, 6
- Pterin biosynthesis: 5, 2
- Proline Synthesis: 5, 4
- Glycolate, glyoxylate interconversions: 5, 3
- Cobalamin synthesis: 5, 5
- Histidine Degradation: 5, 5
- Phenylalanine and Tyrosine Branches from Chorismate: 5, 4
- Proline, 4-hydroxyproline uptake and utilization: 5, 3
- Sialic Acid Metabolism: 4, 3
- Polyamine Metabolism: 4, 3
- Methylglyoxal Metabolism: 4, 6
- Pyruvate Alanine Serine Interconversions: 4, 5
- Biotin biosynthesis: 4, 4
- Threonine and Homoserine Biosynthesis: 4, 4
- Aromatic amino acid degradation: 4, 4
- Ribitol, Xylitol, Arabitol, Mannitol and Sorbitol utilization: 3, 3
- Acetyl-CoA fermentation to Butyrate: 3, 4
- Protocatechuate branch of beta-ketoadipate pathway: 3, 4
- Butanol Biosynthesis: 3, 7
- D-galactonate catabolism: 3, 3
- Pyruvate metabolism II: acetyl-CoA, acetogenesis from pyruvate: 3, 5
- Arginine and Ornithine Degradation: 3, 3
- Isoprenoid Biosynthesis: 3, 2
- Serine Biosynthesis: 3, 6
- Mannose Metabolism: 3, 4
- Sucrose Metabolism: 3, 2
- Chitin and N-acetylglucosamine utilization: 3, 4
- Choline and Betaine Uptake and Betaine Biosynthesis: 3, 2
- Catechol branch of beta-ketoadipate pathway: 3, 5
- MLST: 3, 4
- Macromolecule biosynthesis: 3, 107
- Fermentations: Mixed acid: 2, 2
- Methylcitrate cycle: 2, 2
- Glycine cleavage system: 2, 3
- Protection from Reactive Oxygen Species: 2, 3
- Fermentations: Lactate: 2, 1
- D-galactarate, D-glucarate and D-glycerate catabolism: 2, 2
- Glyoxylate bypass: 2, 2
- Propionyl-CoA to Succinyl-CoA Module: 2, 3
- Alanine biosynthesis: 2, 3
- D-ribose utilization: 2, 3
- Carotenoids: 2, 2
- One-carbon metabolism by tetrahydropterines: 2, 2
- Glutathione synthesis: 2, 2
- Glycerolipid and Glycerophospholipid Metabolism in Bacteria: 2, 3
- Threonine degradation: 1, 1
- L-Arabinose utilization: 1, 1
- Dihydroxyacetone kinases: 1, 4
- Methicillin resistance in Staphylococci: 1, 1
- Xylose utilization: 1, 1
- Protein Acetylation and Deacetylation in Bacteria: 1, 2
- Di-Inositol-Phosphate biosynthesis: 1, 2
- Sucrose utilization: 1, 2
- Calvin-Benson cycle: 1, 1
- Menaquinone and Phylloquinone Biosynthesis: 1, 1
- Respiratory dehydrogenases 1: 1, 1
- Glu-tRNA(Gln) transamidation: 1, 1
- Chorismate Synthesis: 1, 1
- tRNA modification Archaea Henri: 1, 1
- Siderophore enterobactin biosynthesis and ferric enterbactin transport: 1, 1
- Teichoic and lipoteichoic acids biosynthesis: 1, 1
- CMP-N-acetylneuraminate Biosynthesis: 1, 1
- Nudix proteins (nucleoside triphosphate hydrolases): 1, 2
- Threonine anaerobic catabolism gene cluster: 1, 1
- N-linked Glycosylation in Bacteria: 1, 5
- dTDP-rhamnose synthesis: 1, 1
- Phenylalanine synthesis: 1, 1
- Serine-glyoxylate cycle: 1, 1
- tRNA processing: 1, 5
- Succinate dehydrogenase: 1, 4
- Entner-Doudoroff Pathway: 1, 1
- Terminal cytochrome C oxidases: 1, 8
- Deoxyribose and Deoxynucleoside Catabolism: 1, 1
- Transport of Nickel and Cobalt: 1, 14
- Glyoxylate Synthesis: 1, 1

Biomass reaction Biomass: 34.7965 H2O + 40.1701 ATP + 0.00389105 NAD + 0.00389105 NADP + 0.00389105 CoA + 0.00389105 FAD + 0.00389105 Pyridoxal phosphate + 0.00389105 S-Adenosyl-L-methionine + 0.256013 L-Glutamate + 0.00389105 Heme + 0.00389105 Mn2+ + 0.595803 Glycine + 0.00389105 Zn2+ + 0.500058 L-Alanine + 0.209101 GTP + 0.333546 L-Lysine + 0.234679 L-Aspartate + 0.00389105 GSH + 0.00389105 Sulfate + 0.288275 L-Arginine + 0.129877 CTP + 0.256013 L-Glutamine + 0.209702 L-Serine + 0.00389105 TPP + 0.00389105 Cu2+ + 0.149341 L-Methionine + 0.140267 UTP + 0.00389105 Ca2+ + 0.0551573 L-Tryptophan + 0.180562 L-Phenylalanine + 0.134251 L-Tyrosine + 0.0889802 L-Cysteine + 0.00389105 Tetrahydrofolate + 0.00389105 Cl- + 0.438657 L-Leucine + 0.0100495 dATP + 0.00389105 Putrescine + 0.0926226 L-Histidine + 0.215426 L-Proline + 0.234679 L-Asparagine + 0.00389105 Co2+ + 0.411598 L-Valine + 0.246647 L-Threonine + 0.00389105 Calomide + 0.00389105 10-Formyltetrahydrofolate + 0.00389105 K+ + 0.00389105 Riboflavin + 0.0134429 dGTP + 0.00389105 Mg_Mg + 0.00389105 Spermidine + 0.282551 L-Isoleucine + 0.00389105 5-Methyltetrahydrofolate + 0.0134429 dCTP + 0.0100495 TTP + 0.00389105 Siroheme + 0.0290879 Bactoprenyl diphosphate + 0.00389105 Fe2+ + 0.00389105 fe3 + 0.00389105 ACP + 0.0290879 core oligosaccharide lipid A + 0.010648 phosphatidylethanolamine dioctadecanoyl + 0.010648 Phosphatidylglycerol dioctadecanoyl + 0.00389105 Ubiquinone-8 + 0.0290879 Peptidoglycan polymer (n subunits) + 0.010648 Diisoheptadecanoylphosphatidylethanolamine + 0.010648 Dianteisoheptadecanoylphosphatidylethanolamine + 0.010648 Diisoheptadecanoylphosphatidylglycerol + 0.010648 Dianteisoheptadecanoylphosphatidylglycerol + 0.010648 Stearoylcardiolipin (B. subtilis) + 0.010648 Isoheptadecanoylcardiolipin (B. subtilis) + 0.010648 Anteisoheptadecanoylcardiolipin (B. subtilis) + Protein biosynthesis + DNA replication + RNA transcription => 40 ADP + 39.9961 Phosphate + 0.602398 PPi + 40 H+ + 0.00389105 Dimethylbenzimidazole + 0.00389105 Cobinamide + Biomass + 0.00389105 apo-ACP + 0.0290879 Peptidoglycan polymer (n-1 subunits)